One subsystem of reconC (resendislab/Modeling_Heterogeneity_Cancer_Metabolism_MICOM), a genome-scale metabolic model of Homo sapiens: 12 reactions and 7 genes.

1. Aminoacetone:oxygen oxidoreductase(deaminating)(flavin-containing), EC 1.4.3.6
   H2O + dioxygen + ammonioacetone => hydrogen peroxide + ammonium + methylglyoxal  (cytoplasm)
   Genes: AOC3 [HGNC:550]
   Evidence: PMID 10328770, 12878330

2. choline dehydrogenase (FAD acceptor), mitochondrial, EC 1.1.99.1
   FAD + choline => FADH2(2-) + betaine aldehyde  (mitochondrion)
   Genes: CHDH [HGNC:24288]
   Evidence: PMID 15321791

3. betaine-aldehyde dehydrogenase, mitochondrial, EC 1.2.1.8
   H2O + NAD(1-) + betaine aldehyde => 2 H+ + NADH(2-) + glycine betaine  (mitochondrion)
   Evidence: PMID 15321791

4. glycine hydroxymethyltransferase, reversible, EC 2.1.2.1
   (6S)-5,6,7,8-tetrahydrofolate(2-) + L-serine <=> H2O + glycine + (6R)-5,10-methylenetetrahydrofolate(2-)  (cytoplasm)
   Genes: SHMT1 [HGNC:10850]
   Evidence: PMID 8505317, 8611185, 9038835

5. glycine C-acetyltransferase, EC 2.3.1.29
   acetyl-CoA(4-) + glycine <=> coenzyme A(4-) + L-2-amino-3-oxobutanoic acid  (mitochondrion)
   Genes: GCAT [HGNC:4188]
   Evidence: PMID 10712613

6. L-2-amino-3-oxobutanoate decarboxylation, mitochondrial  (spontaneous), EC 1.1.1.381
   H+ + L-2-amino-3-oxobutanoic acid => CO2 + ammonioacetone  (mitochondrion)
   Evidence: PMID 12097150
   Note: Spontaneous reaction

7. glycine oxidase, perixosomal, EC 1.4.3.19, 1.4.3.3
   dioxygen + H2O + glycine => hydrogen peroxide + glyoxylate + ammonium  (peroxisome)
   Evidence: PMID 9038835

8. L-Serine hydro-lyase, EC 4.3.1.17
   L-serine => H2O + 2-aminoacrylic acid  (cytoplasm)
   Genes: SDS [HGNC:10691]
   Evidence: PMID 2674117

9. 2-Aminoacrylate hydrolysis, EC 4.3.1.17
   H2O + 2-aminoacrylic acid => ammonium + pyruvate  (cytoplasm)
   Genes: SDS [HGNC:10691]
   Evidence: PMID 500639
   Note: SAB see PMID 500639: this reaction is spontaneous

10. serine-pyruvate aminotransferase (irreversible), peroxisomal, EC 2.6.1.44
   pyruvate + L-serine => L-alanine + 3-hydroxypyruvate  (peroxisome)
   Genes: AGXT [HGNC:341]
   Evidence: PMID 10960483, 9783918

11. L-threonine deaminase, EC 4.3.1.19
   L-threonine => ammonium + 2-oxobutanoate  (cytoplasm)
   Genes: SDS [HGNC:10691] or SDSL [HGNC:30404]
   Evidence: PMID 12361482
   Note: Previous EC number: 4.2.1.16. New EC number 4.3.1.19. Can't enter this....

12. 2-Oxobutanoate dehydrogenase, cytosolic, EC 1.2.7.2
   NAD(1-) + 2-oxobutanoate + coenzyme A(4-) => NADH(2-) + CO2 + propionyl-CoA(4-)  (cytoplasm)
   Note: as shown in Lehninger (4th ed.) for threonine degradation MM

Genes: SDS, AOC3, CHDH, SHMT1, GCAT, AGXT, SDSL

Subsystem: Glycine, serine, alanine and threonine metabolism